A KEGG organism pathway
Organism: Enterobacter asburiae L1 (Prokaryotes > Bacteria > Enterobacteria > Enterobacter) (part 7 of 10)
Projected from a reference pathway through KEGG orthologs, so not all of it need apply to this organism.

## Further reactions
Ubiquinone + NADH + H+ => Ubiquinol + NAD+. Ubiquinone + NADH + H+ + 4 H+ <=> Ubiquinol + NAD+ + 4 H+ (R11945, EC 7.1.1.2). Catalysed by NADH-quinone oxidoreductase subunit A: DI57_03730; NADH-quinone oxidoreductase subunit B: DI57_03735; NADH-quinone oxidoreductase subunit E: DI57_03745; NADH-quinone oxidoreductase subunit F: DI57_03750; NADH-quinone oxidoreductase subunit G: DI57_03755; NADH-quinone oxidoreductase subunit H: DI57_03760; NADH-quinone oxidoreductase subunit I: DI57_03765; NADH-quinone oxidoreductase subunit J: DI57_03770; NADH-quinone oxidoreductase subunit K: DI57_03775; NADH-quinone oxidoreductase subunit L: DI57_03780; NADH-quinone oxidoreductase subunit M: DI57_03785; NADH-quinone oxidoreductase subunit N: DI57_03790; NADH-quinone oxidoreductase subunit C/D: DI57_03740.
D-Ribose 5-phosphate <=> 5-Phospho-alpha-D-ribose 1-diphosphate. ATP + D-Ribose 5-phosphate <=> AMP + 5-Phospho-alpha-D-ribose 1-diphosphate (R01049, EC 2.7.6.1). Catalysed by ribose-phosphate pyrophosphokinase: DI57_06145.
2-Oxoadipate <=> Glutaryl-CoA. 2-Oxoadipate + CoA + NAD+ <=> Glutaryl-CoA + CO2 + NADH + H+ (R01933, EC 1.2.1.-). Catalysed by dihydrolipoyl dehydrogenase: DI57_14790; 2-oxoglutarate dehydrogenase E2 component (dihydrolipoamide succinyltransferase): DI57_12315.
Malonyl-[acyl-carrier protein] + Hexadecanoyl-[acp] <=> 3-Oxostearoyl-[acp]. Hexadecanoyl-[acp] + Malonyl-[acyl-carrier protein] <=> 3-Oxostearoyl-[acp] + Acyl-carrier protein + CO2 (R07762, EC 2.3.1.179, 2.3.1.41). Catalysed by 3-oxoacyl-[acyl-carrier-protein] synthase I: DI57_03525, DI57_19890; 3-oxoacyl-[acyl-carrier-protein] synthase II: DI57_10305, DI57_19875.
3-Oxostearoyl-[acp] <=> (3R)-3-Hydroxyoctadecanoyl-[acyl-carrier protein]. 3-Oxostearoyl-[acp] + NADPH + H+ <=> (3R)-3-Hydroxyoctadecanoyl-[acyl-carrier protein] + NADP+ (R07763, EC 1.1.1.100). Catalysed by 3-oxoacyl-[acyl-carrier protein] reductase: fabG, DI57_11655, DI57_12810.
(3R)-3-Hydroxyoctadecanoyl-[acyl-carrier protein] <=> (2E)-Octadecenoyl-[acp]. (3R)-3-Hydroxyoctadecanoyl-[acyl-carrier protein] <=> (2E)-Octadecenoyl-[acp] + H2O (R07764, EC 2.3.1.-, 4.2.1.-). Catalysed by 3-hydroxyacyl-[acyl-carrier-protein] dehydratase: DI57_14515.
(2E)-Octadecenoyl-[acp] <=> Octadecanoyl-[acyl-carrier protein]. (2E)-Octadecenoyl-[acp] + NADH + H+ <=> Octadecanoyl-[acyl-carrier protein] + NAD+ (R07765, EC 1.3.1.9). Catalysed by enoyl-[acyl-carrier protein] reductase I: DI57_06600.
Octanoic acid <=> [Lipoyl-carrier protein E2]-N6-octanoyl-L-lysine. ATP + Octanoic acid + Lipoyl-carrier protein E2 <=> [Lipoyl-carrier protein E2]-N6-octanoyl-L-lysine + AMP + Diphosphate (R12429, EC 6.3.1.20). Catalysed by lipoate---protein ligase: lplA (DI57_15350).
Retinol <=> Retinal. Retinol + NAD+ <=> Retinal + NADH + H+ (R02124, EC 1.1.1.1). Catalysed by S-(hydroxymethyl)glutathione dehydrogenase / alcohol dehydrogenase: DI57_08085; alcohol dehydrogenase, propanol-preferring: adhP (DI57_07310).
CoA <=> Acyl-carrier protein. CoA + Apo-[acyl-carrier protein] <=> Adenosine 3',5'-bisphosphate + Acyl-carrier protein (R01625, EC 2.7.8.7, 2.7.8.-). Catalysed by holo-[acyl-carrier protein] synthase: acpS (DI57_02570); enterobactin synthetase component D / holo-[acyl-carrier protein] synthase: DI57_12900; 4'-phosphopantetheinyl transferase: DI57_19870.
Acyl-carrier protein <=> Pantetheine 4'-phosphate. Acyl-carrier protein + H2O <=> Pantetheine 4'-phosphate + Apo-[acyl-carrier protein] (R01623, EC 3.1.4.14). Catalysed by acyl carrier protein phosphodiesterase: DI57_13840.
Pantetheine 4'-phosphate <=> Dephospho-CoA. Dephospho-CoA + H2O <=> Pantetheine 4'-phosphate + AMP (R03036, EC 3.6.1.9). Catalysed by nucleoside triphosphate diphosphatase: mazG (DI57_01395).
Acetoacetyl-CoA <=> Acetoacetate. Succinyl-CoA + Acetoacetate <=> Succinate + Acetoacetyl-CoA (R00410, EC 2.8.3.5). Catalysed by 3-oxoacid CoA-transferase subunit A: DI57_09670; 3-oxoacid CoA-transferase subunit B: DI57_09675.
Acetoacetyl-CoA <=> (S)-3-Hydroxybutanoyl-CoA. (S)-3-Hydroxybutanoyl-CoA + NADP+ <=> Acetoacetyl-CoA + NADPH + H+ (R01976, EC 1.1.1.157). Catalysed by 3-hydroxybutyryl-CoA dehydrogenase: DI57_08500.
(S)-3-Hydroxybutanoyl-CoA <=> (R)-3-Hydroxybutanoyl-CoA (R03276, EC 5.1.2.3). Catalysed by 3-hydroxyacyl-CoA dehydrogenase / enoyl-CoA hydratase / 3-hydroxybutyryl-CoA epimerase: fadJ; 3-hydroxyacyl-CoA dehydrogenase / enoyl-CoA hydratase / 3-hydroxybutyryl-CoA epimerase / enoyl-CoA isomerase: fadB.
3-Oxopropanoate <=> beta-Alanine. beta-Alanine + 2-Oxoglutarate <=> 3-Oxopropanoate + L-Glutamate (R00908, EC 2.6.1.19). Catalysed by 4-aminobutyrate aminotransferase: DI57_08945, DI57_17175.
Propanoyl-CoA <=> Propanoyl phosphate. Propanoyl-CoA + Orthophosphate <=> Propanoyl phosphate + CoA (R00921, EC 2.3.1.8). Catalysed by phosphate acetyltransferase: DI57_03685.
Propanoyl-CoA <=> 2-Methylacetoacetyl-CoA. Propanoyl-CoA + Acetyl-CoA <=> CoA + 2-Methylacetoacetyl-CoA (R00927, EC 2.3.1.16). Catalysed by acetyl-CoA acyltransferase: fadI, fadA.
2,5-Dichloro-4-oxohex-2-enedioate <=> 2,5-Dichloro-carboxymethylenebut-2-en-4-olide. 2,5-Dichloro-carboxymethylenebut-2-en-4-olide + H2O <=> 2,5-Dichloro-4-oxohex-2-enedioate (R06835, EC 3.1.1.45). Catalysed by carboxymethylenebutenolidase: DI57_19485.
Fumarate <=> L-Aspartate. L-Aspartate <=> Fumarate + Ammonia (R00490, EC 4.3.1.1). Catalysed by aspartate ammonia-lyase: aspA (DI57_16625).
L-Glutamate <=> L-Glutamine. L-Glutamine + H2O <=> L-Glutamate + Ammonia (R00256, EC 3.5.1.2, 6.3.5.5). Catalysed by glutaminase: DI57_07780; carbamoyl-phosphate synthase large subunit: carB; carbamoyl-phosphate synthase small subunit: DI57_15150.
2-Oxoglutaramate <=> 2-Oxoglutarate. 2-Oxoglutaramate + H2O <=> 2-Oxoglutarate + Ammonia (R00269, EC 3.5.1.3). Catalysed by omega-amidase: DI57_14290.
L-Glutamate <=> D-Glutamate (R00260, EC 5.1.1.3). Catalysed by glutamate racemase: DI57_19160.
2-Oxoglutarate <=> L-Glutamate. 2 L-Glutamate + NADP+ <=> L-Glutamine + 2-Oxoglutarate + NADPH + H+ (R00114, EC 1.4.1.13). Catalysed by glutamate synthase (NADPH) small chain: DI57_20860.
L-Glutamate <=> (S)-1-Pyrroline-5-carboxylate. (S)-1-Pyrroline-5-carboxylate + NAD+ + 2 H2O <=> L-Glutamate + NADH + H+ (R00707, EC 1.2.1.88). Catalysed by RHH-type transcriptional regulator, proline utilization regulon repressor / proline dehydrogenase / delta 1-pyrroline-5-carboxylate dehydrogenase: putA.
2-Hydroxy-3-oxopropanoate <=> 2-Dehydro-3-deoxy-D-glucarate. 2-Hydroxy-3-oxopropanoate + Pyruvate <=> 2-Dehydro-3-deoxy-D-glucarate (R03277, EC 4.1.2.20). Catalysed by 2-dehydro-3-deoxyglucarate aldolase: DI57_21300.
Glyoxylate <=> Glycolate. Glycolate + NADP+ <=> Glyoxylate + NADPH + H+ (R00465, EC 1.1.1.79). Catalysed by glyoxylate/hydroxypyruvate/2-ketogluconate reductase: DI57_17625; glyoxylate/hydroxypyruvate reductase: ghrA.
(4R)-4-Hydroxy-2-oxoglutarate <=> L-erythro-4-Hydroxyglutamate. L-erythro-4-Hydroxyglutamate + 2-Oxoglutarate <=> (4R)-4-Hydroxy-2-oxoglutarate + L-Glutamate (R05052, EC 2.6.1.1). Catalysed by aspartate aminotransferase: DI57_11150.
L-erythro-4-Hydroxyglutamate <=> L-1-Pyrroline-3-hydroxy-5-carboxylate. L-1-Pyrroline-3-hydroxy-5-carboxylate + NAD+ + 2 H2O <=> L-erythro-4-Hydroxyglutamate + NADH + H+ (R04444, EC 1.2.1.88). Catalysed by RHH-type transcriptional regulator, proline utilization regulon repressor / proline dehydrogenase / delta 1-pyrroline-5-carboxylate dehydrogenase: putA.
L-erythro-4-Hydroxyglutamate <=> L-1-Pyrroline-3-hydroxy-5-carboxylate. L-1-Pyrroline-3-hydroxy-5-carboxylate + NADP+ + 2 H2O <=> L-erythro-4-Hydroxyglutamate + NADPH + H+ (R04445, EC 1.2.1.88). Catalysed by RHH-type transcriptional regulator, proline utilization regulon repressor / proline dehydrogenase / delta 1-pyrroline-5-carboxylate dehydrogenase: putA.
L-erythro-4-Hydroxyglutamate <=> L-4-Hydroxyglutamate semialdehyde. L-erythro-4-Hydroxyglutamate + NADH + H+ <=> L-4-Hydroxyglutamate semialdehyde + NAD+ + H2O (R05051, EC 1.2.1.88). Catalysed by RHH-type transcriptional regulator, proline utilization regulon repressor / proline dehydrogenase / delta 1-pyrroline-5-carboxylate dehydrogenase: putA.
Pyridoxine <=> Pyridoxine phosphate. ATP + Pyridoxine <=> ADP + Pyridoxine phosphate (R01909, EC 2.7.1.35). Catalysed by pyridoxine kinase: pdxK (DI57_03165), DI57_09305.
Pyridoxine <=> Pyridoxine phosphate. Pyridoxine + Orthophosphate <=> Pyridoxine phosphate + H2O (R01911, EC 3.1.3.74). Catalysed by sugar-phosphatase / pyridoxal phosphatase: DI57_19465.
Glycine <=> L-2-Amino-3-oxobutanoic acid. Acetyl-CoA + Glycine <=> CoA + L-2-Amino-3-oxobutanoic acid (R00371, EC 2.3.1.29). Catalysed by glycine C-acetyltransferase: DI57_17875.
Glycine <=> L-Threonine. L-Threonine <=> Glycine + Acetaldehyde (R00751, EC 4.1.2.48). Catalysed by threonine aldolase: DI57_11425.
L-Threonine <=> L-2-Amino-3-oxobutanoic acid. L-Threonine + NAD+ <=> L-2-Amino-3-oxobutanoic acid + NADH + H+ (R01465, EC 1.1.1.103). Catalysed by threonine 3-dehydrogenase: tdh (DI57_17870).
Ammonia <=> Hydroxylamine. Ammonia + NAD+ + H2O <=> Hydroxylamine + NADH + H+ (R00143, EC 1.7.99.1). Catalysed by hydroxylamine reductase: DI57_11405.
Ammonia <=> Carbamoyl phosphate. ATP + Ammonia + HCO3- <=> ADP + Carbamoyl phosphate + H2O (R00150, EC 2.7.2.2). Catalysed by carbamate kinase: DI57_01980, DI57_16060.
Carbamoyl phosphate + Oxamate <=> Oxalureate. Carbamoyl phosphate + Oxamate <=> Orthophosphate + Oxalureate (R02937, EC 2.1.3.5). Catalysed by oxamate carbamoyltransferase: DI57_10825.
Pyruvate <=> (S)-Lactate. (S)-Lactate + 2 Ferricytochrome c <=> Pyruvate + 2 Ferrocytochrome c + 2 H+ (R00196, EC 1.1.2.3). Catalysed by L-lactate dehydrogenase (cytochrome): lldD (DI57_17800).
Acetate <=> Acetyl adenylate. ATP + Acetate <=> Diphosphate + Acetyl adenylate (R00316, EC 6.2.1.1). Catalysed by acetyl-CoA synthetase: DI57_16875.
Acetyl adenylate <=> Acetyl-CoA. Acetyl adenylate + CoA <=> AMP + Acetyl-CoA (R00236, EC 6.2.1.1). Catalysed by acetyl-CoA synthetase: DI57_16875.
Acetaldehyde <=> Acetate. Acetaldehyde + NAD+ + H2O <=> Acetate + NADH + H+ (R00710, EC 1.2.1.3). Catalysed by aldehyde dehydrogenase (NAD+): DI57_15715.
Acetaldehyde <=> Acetate. Acetaldehyde + NADP+ + H2O <=> Acetate + NADPH + H+ (R00711, EC 1.2.1.-). Catalysed by aldehyde dehydrogenase: DI57_17740.
Methylphosphonate <=> alpha-D-Ribose 1-methylphosphonate 5-triphosphate. ATP + Methylphosphonate <=> alpha-D-Ribose 1-methylphosphonate 5-triphosphate + Adenine (R10185, EC 2.7.8.37). Catalysed by alpha-D-ribose 1-methylphosphonate 5-triphosphate synthase subunit PhnL: DI57_16765; alpha-D-ribose 1-methylphosphonate 5-triphosphate synthase subunit PhnI: DI57_16750; alpha-D-ribose 1-methylphosphonate 5-triphosphate synthase subunit PhnH: phnH (DI57_16745); alpha-D-ribose 1-methylphosphonate 5-triphosphate synthase subunit PhnG: DI57_16740.
alpha-D-Ribose 1-methylphosphonate 5-triphosphate <=> alpha-D-Ribose 1-methylphosphonate 5-phosphate. alpha-D-Ribose 1-methylphosphonate 5-triphosphate + H2O <=> alpha-D-Ribose 1-methylphosphonate 5-phosphate + Diphosphate (R10186, EC 3.6.1.63). Catalysed by alpha-D-ribose 1-methylphosphonate 5-triphosphate diphosphatase: DI57_16770.
alpha-D-Ribose 1-methylphosphonate 5-phosphate <=> alpha-D-Ribose 1,2-cyclic phosphate 5-phosphate. alpha-D-Ribose 1-methylphosphonate 5-phosphate + S-Adenosyl-L-methionine + Reduced acceptor <=> alpha-D-Ribose 1,2-cyclic phosphate 5-phosphate + Methane + L-Methionine + 5'-Deoxyadenosine + Acceptor (R10204, EC 4.7.1.1). Catalysed by alpha-D-ribose 1-methylphosphonate 5-phosphate C-P lyase: DI57_16755.
alpha-D-Ribose 1,2-cyclic phosphate 5-phosphate <=> D-Ribose 1,5-bisphosphate. alpha-D-Ribose 1,2-cyclic phosphate 5-phosphate + H2O <=> D-Ribose 1,5-bisphosphate (R10205, EC 3.1.4.55). Catalysed by phosphoribosyl 1,2-cyclic phosphate phosphodiesterase: phnP (DI57_16785).
D-Ribose 1,5-bisphosphate <=> 5-Phospho-alpha-D-ribose 1-diphosphate. D-Ribose 1,5-bisphosphate + ATP <=> 5-Phospho-alpha-D-ribose 1-diphosphate + ADP (R06836, EC 2.7.4.23). Catalysed by ribose 1,5-bisphosphokinase: DI57_16775.
Acetyl phosphate <=> Acetate. Acetyl phosphate + H2O <=> Acetate + Orthophosphate (R00317, EC 3.6.1.7). Catalysed by acylphosphatase: DI57_10980.
Pyruvate <=> Acetyl-CoA. Acetyl-CoA + Formate <=> CoA + Pyruvate (R00212, EC 2.3.1.54). Catalysed by formate C-acetyltransferase: DI57_11270.
Pyruvate <=> (R)-Lactate. (R)-Lactate + NAD+ <=> Pyruvate + NADH + H+ (R00704, EC 1.1.1.28). Catalysed by D-lactate dehydrogenase (quinone): DI57_04265; D-lactate dehydrogenase: DI57_08610.
Pyruvate <=> L-Cysteine. L-Cysteine + H2O <=> Hydrogen sulfide + Pyruvate + Ammonia (R00782, EC 4.4.1.1, 4.4.1.13, 4.4.1.28). Catalysed by cystathionine gamma-lyase: DI57_09535; cysteine-S-conjugate beta-lyase: DI57_00425; cysteine-S-conjugate beta-lyase: DI57_09235; L-cysteine desulfidase: DI57_13625.
L-Cystine <=> Thiocysteine. L-Cystine + H2O <=> Pyruvate + Ammonia + Thiocysteine (R02408, EC 4.4.1.1, 4.4.1.13). Catalysed by cystathionine gamma-lyase: DI57_09535; cysteine-S-conjugate beta-lyase: DI57_00425; cysteine-S-conjugate beta-lyase: DI57_09235.
L-Cysteate <=> 3-Sulfopyruvate. L-Cysteate + 2-Oxoglutarate <=> 3-Sulfopyruvate + L-Glutamate (R02433, EC 2.6.1.1). Catalysed by aspartate aminotransferase: DI57_11150.
D-Alanine <=> D-Alanyl-D-alanine. ATP + 2 D-Alanine <=> ADP + Orthophosphate + D-Alanyl-D-alanine (R01150, EC 6.3.2.4). Catalysed by D-alanine-D-alanine ligase: DI57_13965, ddl (DI57_14915).
D-Alanine <=> O-D-Alanyl-poly(ribitol phosphate). ATP + D-Alanine + Poly(ribitol phosphate) <=> AMP + Diphosphate + O-D-Alanyl-poly(ribitol phosphate) (R02718, EC 6.1.1.13). Catalysed by D-alanine--poly(phosphoribitol) ligase subunit 1: DI57_10905; D-alanine--poly(phosphoribitol) ligase subunit 2: DI57_10910.
Pyruvate <=> Mercaptopyruvate. Mercaptopyruvate + Thioredoxin <=> Hydrogen sulfide + Pyruvate + Thioredoxin disulfide (R03105, EC 2.8.1.2). Catalysed by thiosulfate/3-mercaptopyruvate sulfurtransferase: sseA (DI57_02735).
L-Cysteine <=> D-Cysteine (R00903, EC 5.1.1.10). Catalysed by amino-acid racemase: DI57_01130.
D-Cysteine <=> Pyruvate. D-Cysteine + H2O <=> Hydrogen sulfide + Ammonia + Pyruvate (R01874, EC 4.4.1.15). Catalysed by D-cysteine desulfhydrase: DI57_05180.
Pyruvate <=> Acetate. Pyruvate + Ubiquinone + H2O <=> Acetate + Ubiquinol + CO2 (R03145, EC 1.2.5.1). Catalysed by pyruvate dehydrogenase (quinone): DI57_11420.
3-Sulfinylpyruvate <=> 3-Sulfino-L-alanine. 3-Sulfino-L-alanine + 2-Oxoglutarate <=> 3-Sulfinylpyruvate + L-Glutamate (R02619, EC 2.6.1.1). Catalysed by aspartate aminotransferase: DI57_11150.
L-Cysteine + [Enzyme]-cysteine <=> [Enzyme]-S-sulfanylcysteine. [Enzyme]-cysteine + L-Cysteine <=> [Enzyme]-S-sulfanylcysteine + L-Alanine (R07460, EC 2.8.1.7). Catalysed by cysteine desulfurase: DI57_02685.
Pyruvate <=> (R)-Lactate. (R)-Lactate + Quinone <=> Pyruvate + Hydroquinone (R11591, EC 1.1.5.12). Catalysed by D-lactate dehydrogenase (quinone): DI57_04265.
Mercaptopyruvate <=> L-Cysteine. L-Cysteine + 2-Oxoglutarate <=> Mercaptopyruvate + Glutamate (R00896, EC 2.6.1.1). Catalysed by aspartate aminotransferase: DI57_11150.
Methylglyoxal <=> Hydroxyacetone. Methylglyoxal + NADPH + H+ <=> Hydroxyacetone + NADP+ (R02528, EC 1.1.1.-). Catalysed by NADP-dependent alcohol dehydrogenase: DI57_00410.
Phosphoenolpyruvate <=> Pyruvate. Nucleoside triphosphate + Pyruvate <=> NDP + Phosphoenolpyruvate (R02320, EC 2.7.1.40). Catalysed by pyruvate kinase: DI57_05555, DI57_09540.
Oxaloacetate <=> L-Aspartate. L-Aspartate + H2O + Oxygen <=> Oxaloacetate + Ammonia + Hydrogen peroxide (R00357, EC 1.4.3.16). Catalysed by L-aspartate oxidase: DI57_02515.
2-Oxoglutarate <=> Succinyl-CoA. 2-Oxoglutarate + CoA + NAD+ <=> Succinyl-CoA + CO2 + NADH + H+ (R08549, EC 1.2.1.105). Catalysed by 2-oxoglutarate dehydrogenase E1 component: DI57_12320; dihydrolipoyl dehydrogenase: DI57_14790; 2-oxoglutarate dehydrogenase E2 component (dihydrolipoamide succinyltransferase): DI57_12315.
D-Glutamate <=> D-Glutamine. D-Glutamine + H2O <=> D-Glutamate + Ammonia (R01579, EC 3.5.1.2). Catalysed by glutaminase: DI57_07780.
L-Glutamine <=> D-Glutamine (R00579, EC 5.1.1.10). Catalysed by amino-acid racemase: DI57_01130.
Long-chain acyl-[acyl-carrier protein] <=> 5'-Methylthioadenosine. Acyl-[acyl-carrier protein] + S-Adenosyl-L-methionine <=> Acyl-carrier protein + 5'-Methylthioadenosine + N-Acyl-L-homoserine lactone (R08940, EC 2.3.1.184). Catalysed by acyl homoserine lactone synthase: DI57_07705.
Succinate semialdehyde <=> 2,4-Dihydroxyhept-2-enedioate. Succinate semialdehyde + Pyruvate <=> 2,4-Dihydroxyhept-2-enedioate (R01647, EC 4.1.2.52). Catalysed by 4-hydroxy-2-oxoheptanedioate aldolase: DI57_15605.
4-Hydroxybutanoic acid <=> Succinate semialdehyde. 4-Hydroxybutanoic acid + NAD+ <=> Succinate semialdehyde + NADH + H+ (R01644, EC 1.1.1.61). Catalysed by 4-hydroxybutyrate dehydrogenase / sulfolactaldehyde 3-reductase: DI57_18815.
2-Methylprop-2-enoyl-CoA <=> (S)-3-Hydroxyisobutyryl-CoA. 2-Methylprop-2-enoyl-CoA + H2O <=> (S)-3-Hydroxyisobutyryl-CoA (R04224, EC 4.2.1.17). Catalysed by enoyl-CoA hydratase: DI57_08510; 3-hydroxyacyl-CoA dehydrogenase / enoyl-CoA hydratase / 3-hydroxybutyryl-CoA epimerase: fadJ; 3-hydroxyacyl-CoA dehydrogenase / enoyl-CoA hydratase / 3-hydroxybutyryl-CoA epimerase / enoyl-CoA isomerase: fadB.
(S)-Methylmalonate semialdehyde <=> Propanoyl-CoA. (S)-Methylmalonate semialdehyde + CoA + NAD+ <=> Propanoyl-CoA + CO2 + NADH + H+ (R00935, EC 1.2.1.27). Catalysed by malonate-semialdehyde dehydrogenase (acetylating) / methylmalonate-semialdehyde dehydrogenase: DI57_02845.
(S)-Methylmalonate semialdehyde <=> Methylmalonate. (S)-Methylmalonate semialdehyde + NAD+ + H2O <=> Methylmalonate + NADH + H+ (R03869, EC 1.2.1.3). Catalysed by aldehyde dehydrogenase (NAD+): DI57_15715.
(9Z,12Z,15Z)-Octadecatrienoic acid <=> Phosphatidylcholine. Phosphatidylcholine + H2O <=> 1-Acyl-sn-glycero-3-phosphocholine + (9Z,12Z,15Z)-Octadecatrienoic acid (R07859, EC 3.1.1.4). Catalysed by phospholipase A1/A2: DI57_19440.
(9Z,12Z,15Z)-Octadecatrienoic acid <=> Phosphatidylcholine. Phosphatidylcholine + H2O <=> 2-Acyl-sn-glycero-3-phosphocholine + (9Z,12Z,15Z)-Octadecatrienoic acid (R07860, EC 3.1.1.32). Catalysed by phospholipase A1/A2: DI57_19440.
D-Phenylalanine <=> Phenylpyruvate. D-Phenylalanine + H2O + Quinone <=> Phenylpyruvate + Ammonia + Hydroquinone (R01374, EC 1.4.5.1). Catalysed by D-amino-acid dehydrogenase: DI57_05870.
Phenylacetic acid <=> Phenylacetaldehyde. Phenylacetaldehyde + NAD+ + H2O <=> Phenylacetic acid + NADH + H+ (R02536, EC 1.2.1.39). Catalysed by phenylacetaldehyde dehydrogenase: DI57_08575.
L-Phenylalanine <=> N-Acetyl-L-phenylalanine. Acetyl-CoA + L-Phenylalanine <=> CoA + N-Acetyl-L-phenylalanine (R00693, EC 2.3.1.53). Catalysed by L-phenylalanine/L-methionine N-acetyltransferase: DI57_17100.
L-Phenylalanine <=> 2-Phenylacetamide. L-Phenylalanine + Oxygen <=> 2-Phenylacetamide + CO2 (R00698, EC 1.11.1.21). Catalysed by catalase-peroxidase: DI57_19085.
4-Hydroxyphenylacetaldehyde <=> 4-Hydroxyphenylacetate. 4-Hydroxyphenylacetaldehyde + NAD+ + H2O <=> 4-Hydroxyphenylacetate + NADH + H+ (R02695, EC 1.2.1.39). Catalysed by phenylacetaldehyde dehydrogenase: DI57_08575.
4-Hydroxyphenylacetate <=> 3,4-Dihydroxyphenylacetate. 4-Hydroxyphenylacetate + Oxygen + NADH + H+ <=> 3,4-Dihydroxyphenylacetate + NAD+ + H2O (R02698, EC 1.14.14.9). Catalysed by 4-hydroxyphenylacetate 3-monooxygenase: DI57_15620; flavin reductase (NADH): hpaC.
Mandelonitrile <=> Prunasin. Prunasin + H2O <=> Mandelonitrile + D-Glucose (R02558, EC 3.2.1.21). Catalysed by beta-glucosidase: DI57_04270; beta-glucosidase: DI57_04680.
Prunasin <=> Amygdalin. Prunasin + D-Glucose <=> Amygdalin + H2O (R02985, EC 3.2.1.21). Catalysed by beta-glucosidase: DI57_04270; beta-glucosidase: DI57_04680.
Quercetin <=> Isoquercitrin. Isoquercitrin + H2O <=> Quercetin + beta-D-Glucose (R13065, EC 3.2.1.21). Catalysed by beta-glucosidase: DI57_04270; beta-glucosidase: DI57_04680.
4-Coumaryl alcohol <=> p-Hydroxyphenyl lignin (R04007, EC 1.11.1.21). Catalysed by catalase-peroxidase: DI57_19085.
Coniferyl alcohol <=> Guaiacyl lignin (R02596, EC 1.11.1.21). Catalysed by catalase-peroxidase: DI57_19085.
Sinapyl alcohol <=> Syringyl lignin (R03919, EC 1.11.1.21). Catalysed by catalase-peroxidase: DI57_19085.
Itaconate <=> Itaconyl-CoA. ATP + Itaconate + CoA <=> ADP + Orthophosphate + Itaconyl-CoA (R02404, EC 6.2.1.5). Catalysed by succinyl-CoA synthetase alpha subunit: DI57_12305; succinyl-CoA synthetase beta subunit: sucC.
Glycerone phosphate <=> Methylglyoxal. Glycerone phosphate <=> Methylglyoxal + Orthophosphate (R01016, EC 4.2.3.3). Catalysed by methylglyoxal synthase: mgsA (DI57_11015).
2-Deoxy-5-keto-D-gluconic acid 6-phosphate <=> 2-Deoxy-5-keto-D-gluconic acid. 2-Deoxy-5-keto-D-gluconic acid + ATP <=> 2-Deoxy-5-keto-D-gluconic acid 6-phosphate + ADP (R05661, EC 2.7.1.92). Catalysed by 5-dehydro-2-deoxygluconokinase: DI57_02880.
D-Ribulose 5-phosphate <=> D-Ribulose. ATP + D-Ribulose <=> ADP + D-Ribulose 5-phosphate (R01526, EC 2.7.1.16). Catalysed by L-ribulokinase: DI57_15060.
GTP <=> GMP. GTP + H2O <=> GMP + Diphosphate (R00426, EC 3.6.1.9). Catalysed by nucleoside triphosphate diphosphatase: mazG.
GTP <=> Guanosine 3'-diphosphate 5'-triphosphate. ATP + GTP <=> AMP + Guanosine 3'-diphosphate 5'-triphosphate (R00429, EC 2.7.6.5). Catalysed by GTP pyrophosphokinase: relA (DI57_01390); GTP diphosphokinase / guanosine-3',5'-bis(diphosphate) 3'-diphosphatase: DI57_18020.
Guanosine 3'-diphosphate 5'-triphosphate <=> Guanosine 3',5'-bis(diphosphate). Guanosine 3'-diphosphate 5'-triphosphate + H2O <=> Guanosine 3',5'-bis(diphosphate) + Orthophosphate (R03409, EC 3.6.1.11, 3.6.1.40). Catalysed by exopolyphosphatase / guanosine-5'-triphosphate,3'-diphosphate pyrophosphatase: DI57_02940, DI57_19265.
Guanosine 3',5'-bis(diphosphate) <=> GDP. Guanosine 3',5'-bis(diphosphate) + H2O <=> GDP + Diphosphate (R00336, EC 3.1.7.2). Catalysed by GTP diphosphokinase / guanosine-3',5'-bis(diphosphate) 3'-diphosphatase: DI57_18020.
GDP <=> GTP. GTP + Pyruvate <=> GDP + Phosphoenolpyruvate (R00430, EC 2.7.1.40). Catalysed by pyruvate kinase: DI57_05555, DI57_09540.
GTP <=> 3',5'-Cyclic GMP. GTP <=> 3',5'-Cyclic GMP + Diphosphate (R00434, EC 4.6.1.1). Catalysed by adenylate cyclase, class 1: cyaA (DI57_19385).
GMP <=> Guanosine. ATP + Guanosine <=> ADP + GMP (R01228, EC 2.7.1.73). Catalysed by inosine kinase: DI57_13430.
Guanine <=> GMP. GMP + Diphosphate <=> Guanine + 5-Phospho-alpha-D-ribose 1-diphosphate (R01229, EC 2.4.2.22, 2.4.2.8). Catalysed by hypoxanthine phosphoribosyltransferase: DI57_14740; xanthine phosphoribosyltransferase: DI57_14220.
Xanthine <=> Xanthosine 5'-phosphate. Xanthosine 5'-phosphate + Diphosphate <=> Xanthine + 5-Phospho-alpha-D-ribose 1-diphosphate (R02142, EC 2.4.2.22, 2.4.2.8). Catalysed by hypoxanthine phosphoribosyltransferase: DI57_14740; xanthine phosphoribosyltransferase: DI57_14220.
Xanthosine 5'-phosphate <=> Xanthosine. Xanthosine 5'-phosphate + H2O <=> Xanthosine + Orthophosphate (R02719, EC 3.1.3.5). Catalysed by 5'-nucleotidase: DI57_12490; 5'/3'-nucleotidase: surE; 5'-nucleotidase / UDP-sugar diphosphatase: ushA.
Xanthosine <=> Xanthine. Xanthosine + Orthophosphate <=> Xanthine + alpha-D-Ribose 1-phosphate (R02297, EC 2.4.2.1). Catalysed by purine-nucleoside phosphorylase: deoD; purine/pyrimidine-nucleoside phosphorylase: DI57_13905.
dGTP <=> dGMP. dGTP + H2O <=> dGMP + Diphosphate (R01855, EC 3.6.1.-). Catalysed by XTP/dITP diphosphohydrolase: DI57_00660.
dGTP <=> Deoxyguanosine. dGTP + H2O <=> Deoxyguanosine + Triphosphate (R01856, EC 3.1.5.1). Catalysed by dGTPase: dgt (DI57_14605).
Deoxyguanosine <=> dGMP. dGMP + H2O <=> Deoxyguanosine + Orthophosphate (R01968, EC 3.1.3.5, 3.1.3.89). Catalysed by 5'-nucleotidase: DI57_12490; 5'/3'-nucleotidase: surE; 5'-deoxynucleotidase: DI57_03715; 5'-nucleotidase / UDP-sugar diphosphatase: ushA.
Deoxyguanosine <=> Guanine. Deoxyguanosine + Orthophosphate <=> Guanine + 2-Deoxy-D-ribose 1-phosphate (R01969, EC 2.4.2.1). Catalysed by purine-nucleoside phosphorylase: deoD.
GTP <=> dGTP. GTP + Formate <=> dGTP + CO2 + H2O (R11633, EC 1.1.98.6). Catalysed by ribonucleoside-triphosphate reductase (formate): DI57_16120.
Dihydrofolate <=> Folate. Dihydrofolate + NAD+ <=> Folate + NADH + H+ (R02235, EC 1.5.1.3). Catalysed by dihydrofolate reductase: folA.
Folate <=> Tetrahydrofolate. Tetrahydrofolate + 2 NAD+ <=> Folate + 2 NADH + 2 H+ (R00937, EC 1.5.1.3). Catalysed by dihydrofolate reductase: folA.
Tetrahydrofolate <=> 10-Formyltetrahydrofolate. 10-Formyltetrahydrofolate + H2O <=> Formate + Tetrahydrofolate (R00944, EC 3.5.1.10). Catalysed by formyltetrahydrofolate deformylase: DI57_06310.
Folinic acid <=> 5,10-Methenyltetrahydrofolate. ATP + Folinic acid + H+ <=> ADP + Orthophosphate + 5,10-Methenyltetrahydrofolate (R02301, EC 6.3.3.2). Catalysed by 5-formyltetrahydrofolate cyclo-ligase: DI57_00795.
Tetrahydrofolate <=> 10-Formyltetrahydrofolate. L-Methionyl-tRNA + 10-Formyltetrahydrofolate <=> Tetrahydrofolate + N-Formylmethionyl-tRNA (R03940, EC 2.1.2.9). Catalysed by methionyl-tRNA formyltransferase: fmt (DI57_20545).
Tetrahydrofolate <=> 5,10-Methenyltetrahydrofolate. 5'-Phosphoribosylglycinamide + 5,10-Methenyltetrahydrofolate + H2O <=> 5'-Phosphoribosyl-N-formylglycinamide + Tetrahydrofolate (R04326, EC 2.1.2.2). Catalysed by phosphoribosylglycinamide formyltransferase 1: purN.
Folate <=> Tetrahydrofolate. Tetrahydrofolate + 2 NADP+ <=> Folate + 2 NADPH + 2 H+ (R00940, EC 1.5.1.3). Catalysed by dihydrofolate reductase: folA.
Dihydrofolate <=> Folate. Dihydrofolate + NADP+ <=> Folate + NADPH + H+ (R02236, EC 1.5.1.3). Catalysed by dihydrofolate reductase: folA.
Thiosulfate <=> Sulfite. Thiosulfate + Cyanide ion <=> Sulfite + Thiocyanate (R01931, EC 2.8.1.1). Catalysed by thiosulfate/3-mercaptopyruvate sulfurtransferase: sseA; thiosulfate sulfurtransferase: glpE (DI57_20030).
P1,P4-Bis(5'-adenosyl)tetraphosphate <=> ADP. P1,P4-Bis(5'-adenosyl)tetraphosphate + H2O <=> 2 ADP (R00125, EC 3.6.1.41). Catalysed by bis(5'-nucleosyl)-tetraphosphatase (symmetrical): apaH (DI57_15120).
AMP <=> Adenine. AMP + H2O <=> Adenine + D-Ribose 5-phosphate (R00182, EC 3.2.2.4). Catalysed by AMP nucleosidase: DI57_04810; pyrimidine/purine-5'-nucleotide nucleosidase: DI57_01325.
Adenosine <=> Adenine. Adenosine + Orthophosphate <=> Adenine + alpha-D-Ribose 1-phosphate (R01561, EC 2.4.2.1). Catalysed by purine-nucleoside phosphorylase: deoD; purine-nucleoside/S-methyl-5'-thioadenosine phosphorylase / adenosine deaminase: DI57_02430; purine/pyrimidine-nucleoside phosphorylase: DI57_13905.
AMP <=> Adenine. AMP + Diphosphate <=> Adenine + 5-Phospho-alpha-D-ribose 1-diphosphate (R00190, EC 2.4.2.7). Catalysed by adenine phosphoribosyltransferase: DI57_13465.
ATP <=> AMP. ATP + H2O <=> AMP + Diphosphate (R00087, EC 3.6.1.9). Catalysed by nucleoside triphosphate diphosphatase: mazG.
ATP <=> 3',5'-Cyclic AMP. ATP <=> 3',5'-Cyclic AMP + Diphosphate (R00089, EC 4.6.1.1). Catalysed by adenylate cyclase, class 1: cyaA.
3',5'-Cyclic AMP <=> AMP. 3',5'-Cyclic AMP + H2O <=> AMP (R00191, EC 3.1.4.53). Catalysed by 3',5'-cyclic-AMP phosphodiesterase: DI57_00305.
dATP <=> dADP. dATP + Pyruvate <=> dADP + Phosphoenolpyruvate (R01138, EC 2.7.1.40). Catalysed by pyruvate kinase: DI57_05555, DI57_09540.

The pathway described above: Metabolic pathways - Enterobacter asburiae L1
KEGG pathway eau01100
